Path2Models BMID000000142427: Reactions with no subsystem
Organism: Azotobacter vinelandii CA
21 reactions and 45 genes.

1. succinate:acceptor oxidoreductase (MNXR56677_i), EC 1.3.99.1
   AH2 + fumarate(2-) <-> succinate(2-) + an oxidized electron acceptor  (intracellular)
   Genes: AvCA_29780 or AvCA_29790 or AvCA_29800 or AvCA_29810

2. O3-acetyl-L-serine:thiosulfate 2-amino-2-carboxyethyltransferase (reducing, L-cysteine-forming) (MNXR15807_i), EC 2.5.1.47, 2.5.1.49, 4.2.99.8
   H(+) + thioredoxin + trioxidosulfanidosulfate(1-) + O-acetyl-L-serine zwitterion <-> thioredoxin disulfide + acetate + L-cysteine zwitterion + HSO(3)(-)  (intracellular)
   Genes: AvCA_32850 or AvCA_37080

3. citrate oxaloacetate-lyase (forming acetate from the pro-S carboxymethyl group of citrate) (MNXR1171_i), EC 4.1.3.6
   citrate <-> acetate + oxaloacetate  (intracellular)
   Genes: AvCA_34570 or AvCA_29820

4. methanol:hydrogen-peroxide oxidoreductase (MNXR4427_i), EC 1.11.1.21, 1.11.1.6, 1.11.1.7
   2 H2O + formaldehyde <-> methanol + hydrogen peroxide  (intracellular)
   Genes: AvCA_47920 or AvCA_05880

5. Cystathionine L-homocysteine-lyase (deaminating) (MNXR14767_i), EC 4.4.1.8
   H2O + cystathionine <-> homocysteine zwitterion + NH4(+) + pyruvate  (intracellular)
   Genes: AvCA_21510

6. 2-Acetolactate pyruvate-lyase (carboxylating) (MNXR56370_i), EC 2.2.1.6
   pyruvate + 2-Hydroxyethyl-ThPP <-> H(+) + 2-acetyllactate + Thiamine diphosphate  (intracellular)
   Genes: AvCA_42510 or AvCA_42520

7. pyruvate:NAD+ 2-oxidoreductase (CoA-acetylating) (MNXR4132_i), EC 1.2.1.-, 1.2.1.51, 1.2.4.1, 1.8.1.4, 2.3.1.12
   CoA + pyruvate + NAD(+) <-> NADH(2-) + CO(2) + acetyl-CoA(4-)  (intracellular)
   Genes: AvCA_10770 or AvCA_10780 or AvCA_10790 or AvCA_29750 or AvCA_41730 or AvCA_41740 or AvCA_41750 or AvCA_44900 or AvCA_44910 or AvCA_46160 or AvCA_46170

8. Acetyl-CoA:carbon-dioxide ligase (ADP-forming) (MNXR48676_i), EC 6.4.1.2
   acetyl-CoA(4-) + Carboxybiotin-carboxyl-carrier protein <-> malonyl-CoA(5-) + Holo-[carboxylase]  (intracellular)
   Genes: AvCA_06950 or AvCA_06960 or AvCA_34190 or AvCA_38830

9. biotin-carboxyl-carrier-protein:carbon-dioxide ligase (ADP-forming) (MNXR48675_i), EC 6.3.4.14
   ATP + bicarbonate + Holo-[carboxylase] <-> Carboxybiotin-carboxyl-carrier protein + ADP + phosphate  (intracellular)
   Genes: AvCA_06950 or AvCA_06960 or AvCA_34190 or AvCA_38830

10. Tetrahydrosarcinapterin + Acetyl-CoA <=> 5-Methyl-H4SPT + CoA + CO (R10219_i), EC 2.3.1.-
   5,6,7,8-tetrahydrosarcinapterin + acetyl-CoA(4-) <-> 5-methyltetrahydrosarcinapterin(4-) + CoA + carbon monoxide(1+)  (intracellular)
   Genes: AvCA_04490

11. 2-Oxoglutarate dehydrogenase complex (MNXR595_i), EC 1.2.1.52, 1.2.4.2, 1.8.1.4, 2.3.1.61
   CoA + 2-oxoglutarate + NAD(+) <-> NADH(2-) + CO(2) + succinyl-CoA(5-)  (intracellular)
   Genes: AvCA_29750 or AvCA_29760 or AvCA_29770

12. 2-oxoglutarate:[dihydrolipoyllysine-residue succinyltransferase]-lipoyllysine 2-oxidoreductase (decarboxylating, acceptor-succinylating) (MNXR48458_i), EC 1.2.4.2
   2 H(+) + 2-oxoglutarate + Enzyme N6-(lipoyl)lysine <-> CO(2) + [Dihydrolipoyllysine-residue succinyltransferase] S-succinyldihydrolipoyllysine  (intracellular)
   Genes: AvCA_29750 or AvCA_29760 or AvCA_29770

13. R09094 (MNXR55423_i)
   H(+) + formate <-> CO(2) + H2  (intracellular)
   Genes: AvCA_03810 or AvCA_03820 or AvCA_03830

14. RXN-13158.c (MNXR5662_i), EC 1.1.1.85
   NAD(+) + (2R,3S)-3-isopropylmalate(2-) <-> NADH(2-) + CO(2) + 4-methyl-2-oxopentanoate  (intracellular)
   Genes: AvCA_34260

15. L-Histidinol:NAD+ oxidoreductase (MNXR2968_i), EC 1.1.1.23
   3 H(+) + 2 NADH(2-) + L-histidine zwitterion <-> L-histidinol(1+) + H2O + 2 NAD(+)  (intracellular)
   Genes: AvCA_12930

16. citrate hydroxymutase (MNXR30608_i), EC 4.2.1.3
   isocitrate(3-) <-> citrate  (intracellular)
   Genes: AvCA_20040 or AvCA_23230 or AvCA_23470

17. squalene synthase (MNXR55919_i), EC 2.5.1.21
   H(+) + 2 Farnesyl diphosphate + NADPH <-> 2 diphosphate(3-) + squalene + NADP(+)  (intracellular)
   Genes: AvCA_20770

18. 3-isopropylmalate dehydratase (MNXR6217_i), EC 4.2.1.33
   (2S)-2-isopropylmalate(2-) <-> (2R,3S)-3-isopropylmalate(2-)  (intracellular)
   Genes: AvCA_09810 or AvCA_34280 or AvCA_09800 or AvCA_34270

19. BIOMASS_REACTION
   glycine + L-tyrosine zwitterion + L-aspartate(1-) + L-lysinium(1+) + L-threonine zwitterion + L-isoleucine zwitterion + L-leucine zwitterion + L-valine zwitterion + L-argininium(1+) + L-asparagine zwitterion + glutamate(1-) + L-glutamine zwitterion + L-proline + L-histidine zwitterion + L-alanine zwitterion + L-serine + L-cysteine zwitterion + L-methionine zwitterion + L-phenylalanine + L-tryptophan zwitterion + AMP + GMP(3-) + CMP + UMP(2-) + dAMP + dGMP(2-) + dCMP(2-) + dTMP + glycogen + ATP -> ADP + phosphate + biomass  (biomass)

20. R07465 (MNXR17319_i)
   2-iminoacetate + C15815 + L-tyrosine zwitterion <-> 4-methyl-5-(2-phosphonatooxyethyl)thiazole(2-)  (intracellular)
   Genes: AvCA_02980

21. R07464 (MNXR17318_i)
   4-methyl-5-(2-phosphonatooxyethyl)thiazole(2-) <-> C15815 + 1-deoxy-D-xylulose 5-phosphate(2-) + L-tyrosine zwitterion  (intracellular)
   Genes: AvCA_02980